Cardiolipin Biosynthesis CL(8:0/14:0/a-15:0/20:0) (SMP0309052)

Organism: Mus musculus
Category: Metabolite Pathway / Metabolic

Reactions among these elements:
1. Dihydroxyacetone phosphate + NADH => Glycerol 3-phosphate + NAD; enzyme: Glycerol-3-phosphate dehydrogenase [NAD(+)], cytoplasmic (Gpd1)
2. Octanoyl-CoA + Glycerol 3-phosphate => Coenzyme A + LysoPA(8:0/0:0); enzyme: Glycerol-3-phosphate acyltransferase (Gpam)
3. LysoPA(8:0/0:0) + Tetradecanoyl-CoA  => Coenzyme A + PA(8:0/14:0); enzyme: 1-Acyl-sn-glycerol-3-phosphate acyltransferase epsilon

Proteins:
Glycerol-3-phosphate dehydrogenase [NAD(+)], cytoplasmic (Gpd1, P13707); Glycerol-3-phosphate dehydrogenase [NAD(+)], cytoplasmic (Gpd1, Q5DTS5); 1-Acyl-sn-glycerol-3-phosphate acyltransferase epsilon (Agpat5, Q9D1E8); 1-acyl-sn-glycerol-3-phosphate acyltransferase epsilon (Agpat5, Q8CGN6); Phosphatidate cytidylyltransferase 2 (Cds2, Q99L43); Phosphatidate cytidylyltransferase 2 (Cds2, Q6NSU1); CDP-diacylglycerol--glycerol-3-phosphate 3-phosphatidyltransferase, mitochondrial (Pgs1, Q8BHF7); CDP-diacylglycerol--glycerol-3-phosphate 3-phosphatidyltransferase, mitochondrial (Pgs1, Q8R4R7); Phosphatidylglycerophosphatase and protein-tyrosine phosphatase 1 (Ptpmt1, Q66GT5); Phosphatidylglycerophosphatase and protein-tyrosine phosphatase 1 (Ptpmt1, Q9D622); Glycerol-3-phosphate acyltransferase; Cardiolipin synthase

Genes in the diagram:
Gpam, Crls1

Metabolites:
Coenzyme A; Cytidine monophosphate; Cytidine triphosphate; Dihydroxyacetone phosphate; Glycerol 3-phosphate; Hydrogen Ion; LysoPA(8:0/0:0); NAD; NADH; Octanoyl-CoA; PA(8:0/14:0); PG(16:0/16:0); Phosphate; Pyrophosphate; Tetradecanoyl-CoA ; Water

Description:
Cardiolipin (CL) is an important component of the inner mitochondrial membrane where it constitutes about 20% of the total lipid composition. It is essential for the optimal function of numerous enzymes that are involved in mitochondrial energy metabolism (Wikipedia). Cardiolipin biosynthesis occurs mainly in the mitochondria, but there also exists an alternative synthesis route for CDP-diacylglycerol that takes place in the endoplasmic reticulum. This second route may supplement this pathway. All membrane-localized enzymes are coloured dark green in the image. First, dihydroxyacetone phosphate (or glycerone phosphate) from glycolysis is used by the cytosolic enzyme glycerol-3-phosphate dehydrogenase [NAD(+)] to synthesize sn-glycerol 3-phosphate. Second, the mitochondrial outer membrane enzyme glycerol-3-phosphate acyltransferase esterifies an acyl-group to the sn-1 position of sn-glycerol 3-phosphate to form 1-acyl-sn-glycerol 3-phosphate (lysophosphatidic acid or LPA). Third, the enzyme 1-acyl-sn-glycerol-3-phosphate acyltransferase converts LPA into phosphatidic acid (PA or 1,2-diacyl-sn-glycerol 3-phosphate) by esterifying an acyl-group to the sn-2 position of the glycerol backbone. PA is then transferred to the inner mitochondrial membrane to continue cardiolipin synthesis. Fourth, magnesium-dependent phosphatidate cytidylyltransferase catalyzes the conversion of PA into CDP-diacylglycerol. Fifth, CDP-diacylglycerol--glycerol-3-phosphate 3-phosphatidyltransferase synthesizes phosphatidylglycerophosphate (PGP). Sixth, phosphatidylglycerophosphatase and protein-tyrosine phosphatase dephosphorylates PGP to form phosphatidylglycerol (PG). Last, cardiolipin synthase catalyzes the synthesis of cardiolipin by transferring a phosphatidyl group from a second CDP-diacylglycerol to PG. It requires a divalent metal cation cofactor.

References:
PMID 3027100, PMID 3755721, PMID 3015943, PMID 1721057, PMID 16682971, PMID 16141072